AGORA2 Streptococcus intermedius JTH08: genome-scale metabolic model of Streptococcus intermedius JTH08 (version 2.01)
AGORA2 reconstructs the metabolism of human-associated microbes: drafts from KBase/ModelSEED refined with the DEMETER pipeline (Heinken et al. 2023, PMID 36658342).

The model has 1071 reactions, 960 metabolites and 571 genes. Metabolites by compartment: cytosol 830, extracellular space 130.

Subsystems (reactions, genes):
- Exchange/demand reaction: 141, 110
- Transport, extracellular: 135, 86
- Glycerophospholipid metabolism: 120, 15
- Fatty acid synthesis: 104, 5
- Cell wall biosynthesis: 60, 24
- Nucleotide interconversion: 59, 30
- Glycolysis/gluconeogenesis: 28, 35
- Pyrimidine synthesis: 22, 15
- Methionine and cysteine metabolism: 19, 25
- Peptide metabolism: 18, 2
- Starch and sucrose metabolism: 18, 10
- Ubiquinone and other terpenoid-quinone biosynthesis: 16, 2
- Folate metabolism: 16, 15
- Pyruvate metabolism: 15, 23
- Arginine and proline metabolism: 14, 10
- Aminosugar metabolism: 12, 13
- Terpenoid backbone biosynthesis: 12, 1
- Phenylalanine metabolism: 12, 12
- Pentose phosphate pathway: 12, 14
- Purine synthesis: 11, 10
- Glycine, serine, alanine, and threonine metabolism: 11, 12
- Pyrimidine catabolism: 11, 11
- Fructose and mannose metabolism: 11, 8
- NAD metabolism: 11, 9
- CoA synthesis: 10, 10
- Galactose metabolism: 10, 13
- Vitamin B12 metabolism: 10, 3
- Lysine metabolism: 9, 6
- Propanoate metabolism: 8, 10
- Alanine and aspartate metabolism: 8, 7
- Vitamin B6 metabolism: 6, 3
- Valine, leucine, and isoleucine metabolism: 6, 2
- Heme synthesis: 6, 2
- Squalene and cholesterol synthesis: 6, 8
- Purine catabolism: 6, 3
- Urea cycle: 5, 3
- Plant polysaccharide degradation: 5, 2
- Thiamine metabolism: 5, 5
- Tyrosine metabolism: 4, 8
- Butanoate metabolism: 4, 2
- Nucleotide salvage pathway: 4, 4
- Glutamate metabolism: 4, 3
- Glutathione metabolism: 4, 4
- Pentose and glucuronate interconversions: 4, 4
- Reactions with no subsystem: 4, 18
- Cholesterol metabolism: 4, 2
- Vitamin B2 metabolism: 4, 4
- Citric acid cycle: 4, 3
- Tryptophan metabolism: 3, 1
- Lipopolysaccharide biosynthesis: 3, 4
- Inositol phosphate metabolism: 3, 1
- Fatty acid oxidation: 2, 3
- Ascorbate and aldarate metabolism: 2, 2
- Others: 2, 2
- Tetrahydrobiopterin metabolism: 2, 1
- Histidine metabolism: 2, 2
- Nucleotide sugar metabolism: 2, 2
- tRNA Charging: 2, 1
- Unassigned: 2, 2
- ROS detoxification: 2, 2
- Sulfur metabolism: 2, 3
- Benzoate degradation: 1, 1
- Beta-alanine metabolism: 1, 1
- Biotin metabolism: 1, 3
- N-glycan degradation: 1, 0
- Drug metabolism: 1, 1
- Miscellaneous: 1, 1
- N-glycan metabolism: 1, 0
- Biosynthesis of siderophore group nonribosomal peptides: 1, 1
- Glyoxylate and dicarboxylate metabolism: 1, 1
- Oxidative phosphorylation: 1, 1
- Vitamin A metabolism: 1, 4
- Selenoamino acid metabolism: 1, 1
- CoA catabolism: 1, 1
- Bile acid synthesis: 1, 4

Biomass reaction biomass101: 0.0079397 10-Formyltetrahydrofolate + 0.0079397 2-Demethylmenaquinone 8 + 0.0079397 5-Methyltetrahydrofolate + 0.0079397 acyl carrier protein + 0.0018061 Peptidoglycan polymer (n subunits) + 0.0079397 Adenosylcobalamin + 0.0018061 Anteisoheptadecanoyllipoteichoic acid (n=24), linked, unsubstituted + 0.0018061 Anteisoheptadecanoyllipoteichoic acid (n=24), linked, N-acetyl-D-glucosamine + 0.0018061 Anteisoheptadecanoyllipoteichoic acid (n=24), linked, D-alanine substituted + 0.0018061 Anteisoheptadecanoyllipoteichoic acid (n=24), linked, glucose substituted + 0.26756 L-alanine + 0.0079397 S-Adenosyl-L-methionine + 0.1934 L-arginine + 0.14833 L-asparagine + 0.14833 L-aspartate + 41.2914 ATP + 0.0079397 calcium(2+) + 0.0079397 Chloride + 0.0085871 cardiolipin (tetraoctadecanoyl, n-C18:0) + 0.0085871 cardiolipin (14-methyl-hexadecanoyl, anteiso-C17) + 0.0085871 cardiolipin (15-methyl-hexadecanoyl, iso-C17) + 0.0079397 Coenzyme A + 0.0079397 Co2+ + 0.026124 CTP + 0.0079397 Cu2+ + 0.056954 L-cysteine + 0.016741 dATP + 0.010136 dCTP + 0.010136 dGTP + DNA replication + 0.016741 dTTP + 0.0079397 Flavin adenine dinucleotide oxidized + 0.0079397 Fe2+ + 0.0079397 Fe3+ + 0.26101 L-glutamine + 0.26101 L-glutamate + 0.40933 Glycine + 0.0018061 glycerol teichoic acid (n=45), linked, unsubstituted + 0.0018061 glycerol teichoic acid (n=45), linked, D-ala substituted + 0.0018061 glycerol teichoic acid (n=45), linked, glucose substituted + 0.0079397 Reduced glutathione + 0.042403 GTP + 41.257 proton + 0.081948 L-histidine + 0.0018061 Isoheptadecanoyllipoteichoic acid (n=24), linked, unsubstituted + 0.0018061 Isoheptadecanoyllipoteichoic acid (n=24), linked, N-acetyl-D-glucosamine + 0.0018061 Isoheptadecanoyllipoteichoic acid (n=24), linked, D-alanine substituted + 0.0018061 Isoheptadecanoyllipoteichoic acid (n=24), linked, glucose substituted + 0.27043 L-isoleucine + 0.0079397 potassium + 0.34746 L-leucine + 0.3237 L-lysine + 0.1135 L-methionine + 0.0079397 magnesium + 0.0079397 Mn2+ + 0.0079397 Menaquinone 8 + 0.0079397 Nicotinamide adenine dinucleotide + 0.0079397 Nicotinamide adenine dinucleotide phosphate + 0.0085871 phosphatidylethanolamine (dioctadecanoyl, n-C18:0) + 0.0085871 Phosphatidylethanolamine (14-methyl-hexadecanoyl, anteiso-C17) + 0.0085871 Phosphatidylethanolamine (15-methyl-hexadecanoyl, iso-C17) + 0.0085871 Phosphatidylglycerol (dioctadecanoyl, n-C18:0) + 0.0085871 Phosphatidylglycerol (14-methyl-hexadecanoyl, anteiso-C17) + 0.0085871 Phosphatidylglycerol (15-methyl-hexadecanoyl, iso-C17) + 0.17619 L-phenylalanine + 0.0079397 Protoheme + 0.16103 L-proline + Protein biosynthesis + 0.0079397 Putrescine + 0.0079397 Pyridoxal 5-phosphate + 0.0079397 Ubiquinone-8 + 0.0079397 Riboflavin + RNA transcription + 0.21675 L-serine + 0.0079397 Siroheme + 0.0079397 sulfate + 0.0079397 Spermidine + 0.0018061 Stearoyllipoteichoic acid (n=24), linked, unsubstituted + 0.0018061 Stearoyllipoteichoic acid (n=24), linked, N-acetyl-D-glucosamine + 0.0018061 Stearoyllipoteichoic acid (n=24), linked, D-alanine substituted + 0.0018061 Stearoyllipoteichoic acid (n=24), linked, glucose substituted + 0.0018061 minor teichoic acid (acetylgalactosamine glucose phosphate, n=30) + 0.0079397 5,6,7,8-Tetrahydrofolate + 0.0079397 Thiamine diphosphate + 0.18684 L-threonine + 0.054496 L-tryptophan + 0.11104 L-tyrosine + 0.0018061 Undecaprenyl diphosphate + 0.028225 UTP + 0.30772 L-valine + 0.0079397 Zinc => 0.0072242 Peptidoglycan polymer (n-1 subunits) + 41.257 ADP + 0.0079397 apoprotein + Produced biomass + 0.0079397 Cobinamide + 0.0079397 5,6-Dimethylbenzimidazole + 45.354 Water + 41.2491 hydrogenphosphate + 0.1849 Diphosphate